faecalibacterium_taiwanense (brovolia/bacmodel): fatty acid elongation -- saturated
Organism: Faecalibacterium taiwanense
88 reactions and 4 genes.

reaction | equation | compartment | EC | gene rule | PMID
Dodecanoyl-[acyl-carrier protein]:malonyl-CoA C-acyltransferase(decarboxylating, oxoacyl- and enoyl-reducing) | H+ + NADH + (2E)-Dodecenoyl-[acp] => NAD + Dodecanoyl-ACP | cytosol | 1.3.1.9 | scaffold2_size492260_162 | -
dodecanoyl-[acyl-carrier-protein]:malonyl-[acyl-carrier-protein] C-acyltransferase (decarboxylating) | H+ + Dodecanoyl-ACP + Malonyl-acyl-carrierprotein- => CO2 + 3-oxotetradecanoyl-acp + ACP | cytosol | 2.3.1.179, 2.3.1.41 | scaffold2_size492260_158 or scaffold2_size492260_163 | -
(3R)-3-Hydroxytetradecanoyl-[acyl-carrier-protein]:NADP+ oxidoreductase | NADP + HMA <=> H+ + NADPH + 3-oxotetradecanoyl-acp | cytosol | 1.1.1.100 | scaffold2_size492260_159 | -
(3R)-3-Hydroxybutanoyl-[acyl-carrier-protein] hydro-lyase | (R)-3-Hydroxybutanoyl-[acyl-carrier protein] => H2O + But-2-enoyl-[acyl-carrier protein] | cytosol | 4.2.1.59 | - | -
Butyryl-[acyl-carrier protein]:malonyl-CoA C-acyltransferase(decarboxylating, oxoacyl- and enoyl-reducing) | H+ + NADH + But-2-enoyl-[acyl-carrier protein] => NAD + Butyryl-ACP | cytosol | 1.3.1.9 | scaffold2_size492260_162 | -
butyryl-[acyl-carrier protein]:malonyl-[acyl-carrier-protein] C-acyltransferase (decarboxylating) | H+ + Butyryl-ACP + Malonyl-acyl-carrierprotein- => CO2 + 3-Oxohexanoyl-[acp] + ACP | cytosol | 2.3.1.179, 2.3.1.41 | scaffold2_size492260_158 or scaffold2_size492260_163 | -
(3R)-3-Hydroxyhexanoyl-[acyl-carrier-protein]:NADP+ oxidoreductase | NADP + D-3-Hydroxyhexanoyl-[acp] <=> H+ + NADPH + 3-Oxohexanoyl-[acp] | cytosol | 1.1.1.100 | scaffold2_size492260_159 | -
Butyryl-[acyl-carrier protein]:malonyl-CoA C-acyltransferase(decarboxylating, oxoacyl- and enoyl-reducing and thioester-hydrolysing) | H+ + NADPH + But-2-enoyl-[acyl-carrier protein] => NADP + Butyryl-ACP | cytosol | 1.3.1.10, 1.3.1.104, 1.3.1.39 | scaffold2_size492260_162 | -
3-hydroxyacyl-[acyl-carrier-protein] dehydratase (n-C4:0) | (R)-3-Hydroxyacyl-[acyl-carrier protein] <=> H2O + But-2-enoyl-[acyl-carrier protein] | cytosol | 4.2.1.59 | - | -
(3R)-3-Hydroxybutanoyl-[acyl-carrier-protein] hydro-lyase | D-3-Hydroxyhexanoyl-[acp] <=> H2O + (2E)-Hexenoyl-[acp] | cytosol | 4.2.1.59 | - | -
Hexanoyl-[acyl-carrier protein]:malonyl-CoA C-acyltransferase(decarboxylating, oxoacyl- and enoyl-reducing) | H+ + NADH + (2E)-Hexenoyl-[acp] => NAD + Hexanoyl-ACP | cytosol | 1.3.1.9 | scaffold2_size492260_162 | -
hexanoyl-[acyl-carrier protein]:malonyl-[acyl-carrier-protein] C-acyltransferase (decarboxylating) | H+ + Hexanoyl-ACP + Malonyl-acyl-carrierprotein- => CO2 + 3-oxooctanoyl-acp + ACP | cytosol | 2.3.1.179, 2.3.1.41 | scaffold2_size492260_158 or scaffold2_size492260_163 | -
(3R)-3-Hydroxyoctanoyl-[acyl-carrier-protein]:NADP+ oxidoreductase | NADP + (R)-3-Hydroxyoctanoyl-[acyl-carrier protein] <=> H+ + NADPH + 3-oxooctanoyl-acp | cytosol | 1.1.1.100 | scaffold2_size492260_159 | -
Hexanoyl-[acyl-carrier protein]:oxoacyl- and enoyl-reducing and thioester-hydrolysing) | H+ + NADPH + (2E)-Hexenoyl-[acp] => NADP + Hexanoyl-ACP | cytosol | 1.3.1.10, 1.3.1.104, 1.3.1.39 | scaffold2_size492260_162 | -
(3R)-3-Hydroxypalmitoyl-[acyl-carrier-protein] hydro-lyase | R-3-hydroxypalmitoyl-acyl-carrierprotein- <=> H2O + (2E)-Hexadecenoyl-[acp] | cytosol | 4.2.1.59 | - | -
Hexadecanoyl-[acyl-carrier protein]:malonyl-CoA C-acyltransferase(decarboxylating, oxoacyl- and enoyl-reducing) | H+ + NADH + (2E)-Hexadecenoyl-[acp] => NAD + hexadecanoyl-acp | cytosol | 1.3.1.9 | scaffold2_size492260_162 | -
Hexadecanoyl-[acyl-carrier protein:malonyl-CoA C-acyltransferase(decarboxylating, oxoacyl- and enoyl-reducing and thioester-hydrolysing) | H+ + NADPH + (2E)-Hexadecenoyl-[acp] => NADP + hexadecanoyl-acp | cytosol | 1.3.1.10, 1.3.1.104, 1.3.1.39 | scaffold2_size492260_162 | -
trans hexadecenoyl-[acp] reductase | H+ + NADH + (2E)-Hexadecenoyl-[acp] => NAD + Palmitoyl-ACP | cytosol | 1.3.1.9 | scaffold2_size492260_162 | -
3-oxoacyl-[acyl-carrier-protein] synthase (n-C18:0) | H+ + Malonyl-acyl-carrierprotein- + Palmitoyl-ACP => CO2 + ACP + 3-Oxooctadecanoyl-[acyl-carrier protein] | cytosol | 2.3.1.179, 2.3.1.41 | scaffold2_size492260_158 | -
3-oxoacyl-[acyl-carrier-protein] reductase (n-C18:0) | H+ + NADPH + 3-Oxooctadecanoyl-[acyl-carrier protein] <=> NADP + R-3-Hydroxyoctadecanoyl-acyl-carrierprotein- | cytosol | 1.1.1.100 | scaffold2_size492260_159 | -
3-hydroxyacyl-[acyl-carrier-protein] dehydratase (n-C18:0) | R-3-Hydroxyoctadecanoyl-acyl-carrierprotein- => H2O + trans-octadec-2-enoyl-[acyl-carrier protein] | cytosol | 4.2.1.59 | - | -
trans hexadecenoyl-[acp] reductase (NADPH, B-specific) | H+ + NADPH + (2E)-Hexadecenoyl-[acp] <=> NADP + Palmitoyl-ACP | cytosol | 1.3.1.10, 1.3.1.104, 1.3.1.39 | scaffold2_size492260_162 | -
(3R)-3-Hydroxybutanoyl-[acyl-carrier-protein] hydro-lyase | (R)-3-Hydroxyoctanoyl-[acyl-carrier protein] => H2O + (2E)-Octenoyl-[acp] | cytosol | 4.2.1.59 | - | -
Octanoyl-[acyl-carrier protein]:malonyl-CoA C-acyltransferase(decarboxylating, oxoacyl- and enoyl-reducing) | H+ + NADH + (2E)-Octenoyl-[acp] => NAD + Octanoyl-ACP | cytosol | 1.3.1.9 | scaffold2_size492260_162 | -
Octanoyl-[acyl-carrier protein]:malonyl-[acyl-carrier-protein] C-acyltransferase (decarboxylating) | H+ + Octanoyl-ACP + Malonyl-acyl-carrierprotein- => CO2 + 3-oxodecanoyl-acp + ACP | cytosol | 2.3.1.179, 2.3.1.41 | scaffold2_size492260_158 or scaffold2_size492260_163 | -
(3R)-3-Hydroxydecanoyl-[acyl-carrier-protein]:NADP+ oxidoreductase | H+ + NADPH + 3-oxodecanoyl-acp => NADP + (R)-3-Hydroxydecanoyl-[acyl-carrier protein] | cytosol | 1.1.1.100 | scaffold2_size492260_159 | -
(3R)-3-Hydroxybutanoyl-[acyl-carrier-protein] hydro-lyase | (R)-3-Hydroxydecanoyl-[acyl-carrier protein] <=> H2O + (2E)-Decenoyl-[acp] | cytosol | 4.2.1.59 | - | -
Decanoyl-[acyl-carrier protein]:malonyl-CoA C-acyltransferase(decarboxylating, oxoacyl- and enoyl-reducing) | H+ + NADH + (2E)-Decenoyl-[acp] => NAD + Decanoyl-ACP | cytosol | 1.3.1.9 | scaffold2_size492260_162 | -
Decanoyl-[acyl-carrier protein]:malonyl-[acyl-carrier-protein] C-acyltransferase (decarboxylating) | H+ + Decanoyl-ACP + Malonyl-acyl-carrierprotein- => CO2 + 3-oxododecanoyl-acp + ACP | cytosol | 2.3.1.179, 2.3.1.41 | scaffold2_size492260_158 or scaffold2_size492260_163 | -
(3R)-3-Hydroxydodecanoyl-[acyl-carrier-protein]:NADP+ oxidoreductase | NADP + D-3-Hydroxydodecanoyl-[acp] <=> H+ + NADPH + 3-oxododecanoyl-acp | cytosol | 1.1.1.100 | scaffold2_size492260_159 | -
Decanoyl-[acyl-carrier protein]:malonyl-CoA C-acyltransferase(decarboxylating, oxoacyl- and enoyl-reducing and thioester-hydrolysing) | H+ + NADPH + (2E)-Decenoyl-[acp] => NADP + Decanoyl-ACP | cytosol | 1.3.1.10, 1.3.1.104, 1.3.1.39 | scaffold2_size492260_162 | -
Octanoyl-[acyl-carrier protein]:malonyl-CoA C-acyltransferase(decarboxylating, oxoacyl- and enoyl-reducing and thioester-hydrolysing) | H+ + NADPH + (2E)-Octenoyl-[acp] => NADP + Octanoyl-ACP | cytosol | 1.3.1.10, 1.3.1.104, 1.3.1.39 | scaffold2_size492260_162 | -
(3R)-3-Hydroxypalmitoyl-[acyl-carrier-protein] hydro-lyase | HMA <=> H2O + (2E)-Tetradecenoyl-[acp] | cytosol | 4.2.1.59 | - | -
Tetradecanoyl-[acyl-carrier protein]:malonyl-CoA C-acyltransferase(decarboxylating, oxoacyl- and enoyl-reducing) | H+ + NADH + (2E)-Tetradecenoyl-[acp] => NAD + Myristoyl-ACP | cytosol | 1.3.1.9 | scaffold2_size492260_162 | -
Tetradecanoyl-[acyl-carrier protein]:malonyl-[acyl-carrier-protein] C-acyltransferase (decarboxylating) | H+ + Myristoyl-ACP + Malonyl-acyl-carrierprotein- => CO2 + 3-oxohexadecanoyl-acp + ACP | cytosol | 2.3.1.179, 2.3.1.41 | scaffold2_size492260_158 or scaffold2_size492260_163 | -
(3R)-3-Hydroxypalmitoyl-[acyl-carrier-protein]:NADP+ oxidoreductase | NADP + R-3-hydroxypalmitoyl-acyl-carrierprotein- <=> H+ + NADPH + 3-oxohexadecanoyl-acp | cytosol | 1.1.1.100 | scaffold2_size492260_159 | -
Tetradecanoyl-[acyl-carrier protein]:malonyl-CoA C-acyltransferase(decarboxylating, oxoacyl- and enoyl-reducing and thioester-hydrolysing) | H+ + NADPH + (2E)-Tetradecenoyl-[acp] => NADP + Myristoyl-ACP | cytosol | 1.3.1.10, 1.3.1.104, 1.3.1.39 | scaffold2_size492260_162 | -
(3R)-3-Hydroxybutanoyl-[acyl-carrier protein]:NADP+ oxidoreductase | NADP + (R)-3-Hydroxybutanoyl-[acyl-carrier protein] <=> H+ + NADPH + Acetoacetyl-ACP | cytosol | 1.1.1.100 | scaffold2_size492260_159 | -
Acyl-[acyl-carrier-protein]:malonyl-[acyl-carrier-protein] C-acyltransferase (decarboxylating) | H+ + Malonyl-acyl-carrierprotein- + Acetyl-ACP => CO2 + Acetoacetyl-ACP + ACP | cytosol | 2.3.1.179, 2.3.1.41 | scaffold2_size492260_158 or scaffold2_size492260_163 | -
Dodecanoyl-[acyl-carrier protein]: malonyl-CoA C-acyltransferase(decarboxylating, oxoacyl- and enoyl-reducing and thioester-hydrolysing) | H+ + NADPH + (2E)-Dodecenoyl-[acp] => NADP + Dodecanoyl-ACP | cytosol | 1.3.1.10, 1.3.1.104, 1.3.1.39 | scaffold2_size492260_162 | -
4-methyl-3-oxo-hexanoyl-ACP:NADP+ oxidoreductase | H+ + NADPH + 4-methyl-3-oxo-hexanoyl-ACP <=> NADP + 4-methyl-3-hydroxy-hexanoyl-ACP | cytosol | 1.1.1.100 | scaffold2_size492260_159 | -
6-methyl-3-oxo-octanoyl-ACP:NADP+ oxidoreductase | H+ + NADPH + 6-methyl-3-oxo-octanoyl-ACP <=> NADP + 6-methyl-3-hydroxy-octanoyl-ACP | cytosol | 1.1.1.100 | scaffold2_size492260_159 | -
8-methyl-3-oxo-decanoyl-ACP:NADP+ oxidoreductase | H+ + NADPH + 8-methyl-3-oxo-decanoyl-ACP <=> NADP + 8-methyl-3-hydroxy-decanoyl-ACP | cytosol | 1.1.1.100 | scaffold2_size492260_159 | -
10-methyl-3-oxo-dodecanoyl-ACP:NADP+ oxidoreductase | H+ + NADPH + 10-methyl-3-oxo-dodecanoyl-ACP <=> NADP + 10-methyl-3-hydroxy-dodecanoyl-ACP | cytosol | 1.1.1.100 | scaffold2_size492260_159 | -
12-methyl-3-oxo-tetra-decanoyl-ACP:NADP+ oxidoreductase | H+ + NADPH + 12-methyl-3-oxo-tetra-decanoyl-ACP <=> NADP + 12-methyl-3-hydroxy-tetra-decanoyl-ACP | cytosol | 1.1.1.100 | scaffold2_size492260_159 | -
14-methyl-3-oxo-hexa-decanoyl-ACP:NADP+ oxidoreductase | H+ + NADPH + 14-methyl-3-oxo-hexa-decanoyl-ACP <=> NADP + 14-methyl-3-hydroxy-hexa-decanoyl-ACP | cytosol | 1.1.1.100 | scaffold2_size492260_159 | -
5-methyl-3-oxo-hexanoyl-ACP:NADP+ oxidoreductase | H+ + NADPH + 5-methyl-3-oxo-hexanoyl-ACP <=> NADP + 5-methyl-3-hydroxy-hexanoyl-ACP | cytosol | 1.1.1.100 | scaffold2_size492260_159 | -
7-methyl-3-oxo-octanoyl-ACP:NADP+ oxidoreductase | H+ + NADPH + 7-methyl-3-oxo-octanoyl-ACP <=> NADP + 7-methyl-3-hydroxy-octanoyl-ACP | cytosol | 1.1.1.100 | scaffold2_size492260_159 | -
9-methyl-3-oxo-decanoyl-ACP:NADP+ oxidoreductase | H+ + NADPH + 9-methyl-3-oxo-decanoyl-ACP <=> NADP + 9-methyl-3-hydroxy-decanoyl-ACP | cytosol | 1.1.1.100 | scaffold2_size492260_159 | -
11-methyl-3-oxo-dodecanoyl-ACP:NADP+ oxidoreductase | H+ + NADPH + 11-methyl-3-oxo-dodecanoyl-ACP <=> NADP + 11-methyl-3-hydroxy-dodecanoyl-ACP | cytosol | 1.1.1.100 | scaffold2_size492260_159 | -
13-methyl-3-oxo-tetra-decanoyl-ACP:NADP+ oxidoreductase | H+ + NADPH + 13-methyl-3-oxo-tetra-decanoyl-ACP <=> NADP + 13-methyl-3-hydroxy-tetra-decanoyl-ACP | cytosol | 1.1.1.100 | scaffold2_size492260_159 | -
15-methyl-3-oxo-hexa-decanoyl-ACP:NADP+ oxidoreductase | H+ + NADPH + 15-methyl-3-oxo-hexa-decanoyl-ACP <=> NADP + 15-methyl-3-hydroxy-hexa-decanoyl-ACP | cytosol | 1.1.1.100 | scaffold2_size492260_159 | -
4-methyl-3-oxo-pentanoyl-ACP:NADP+ oxidoreductase | H+ + NADPH + 4-methyl-3-oxo-pentanoyl-ACP <=> NADP + 4-methyl-3-hydroxy-pentanoyl-ACP | cytosol | 1.1.1.100 | scaffold2_size492260_159 | -
6-methyl-3-oxo-heptanoyl-ACP:NADP+ oxidoreductase | H+ + NADPH + 6-methyl-3-oxo-heptanoyl-ACP <=> NADP + 6-methyl-3-hydroxy-heptanoyl-ACP | cytosol | 1.1.1.100 | scaffold2_size492260_159 | -
8-methyl-3-oxo-nonanoyl-ACP:NADP+ oxidoreductase | H+ + NADPH + 8-methyl-3-oxo-nonanoyl-ACP <=> NADP + 8-methyl-3-hydroxy-nonanoyl-ACP | cytosol | 1.1.1.100 | scaffold2_size492260_159 | -
10-methyl-3-oxo-undecanoyl-ACP:NADP+ oxidoreductase | H+ + NADPH + 10-methyl-3-oxo-undecanoyl-ACP <=> NADP + 10-methyl-3-hydroxy-undecanoyl-ACP | cytosol | 1.1.1.100 | scaffold2_size492260_159 | -
12-methyl-3-oxo-tridecanoyl-ACP:NADP+ oxidoreductase | H+ + NADPH + 12-methyl-3-oxo-tridecanoyl-ACP <=> NADP + 12-methyl-3-hydroxy-tridecanoyl-ACP | cytosol | 1.1.1.100 | scaffold2_size492260_159 | -
14-methyl-3-oxo-pentadecanoyl-ACP:NADP+ oxidoreductase | H+ + NADPH + 14-methyl-3-oxo-pentadecanoyl-ACP <=> NADP + 14-methyl-3-hydroxy-pentadecanoyl-ACP | cytosol | 1.1.1.100 | scaffold2_size492260_159 | -
3-Hydroxyoctodecanoyl-ACP:NADP+ oxidoreductase | H+ + NADPH + 3-Oxooctodecanoyl-ACP <=> NADP + 3-Hydroxyoctodecanoyl-ACP | cytosol | 1.1.1.100 | scaffold2_size492260_159 | -
acyl-[acyl-carrier-protein]:NAD+ oxidoreductase | H+ + NADH + trans-2,3-Dehydroacyl-[acyl-carrier protein] => NAD + Acyl-[acyl-carrier protein] | cytosol | 1.3.1.9 | scaffold2_size492260_162 | -
Acyl-[acyl-carrier protein]:NADP+ oxidoreductase (A-specific) | H+ + NADPH + trans-2,3-Dehydroacyl-[acyl-carrier protein] => NADP + Acyl-[acyl-carrier protein] | cytosol | 1.3.1.10, 1.3.1.104, 1.3.1.39 | scaffold2_size492260_162 | -
(3R)-3-Hydroxypalmitoyl-[acyl-carrier protein] hydro-lyase | R-3-hydroxypalmitoyl-acyl-carrierprotein- <=> H2O + 2-Hexadecenoyl-[acyl-carrier protein] | cytosol | 4.2.1.59 | - | -
rxn07579 | H+ + NADH + (2E)-Octadecenoyl-[acp] => NAD + Stearoyl-[acyl-carrier protein] | cytosol | 1.3.1.9 | scaffold2_size492260_162 | -
3-oxoacyl-[acyl-carrier-protein] synthase (n-C12:1) | H+ + Malonyl-acyl-carrierprotein- + cis-dec-3-enoyl-[acyl-carrier protein] => CO2 + ACP + 3-oxo-cis-dodec-5-enoyl-[acyl-carrier protein] | cytosol | 2.3.1.179, 2.3.1.41 | scaffold2_size492260_158 | -
3-oxoacyl-[acyl-carrier-protein] reductase (n-C12:1) | H+ + NADPH + 3-oxo-cis-dodec-5-enoyl-[acyl-carrier protein] <=> NADP + (R)-3-hydroxy-cis-dodec-5-enoyl-[acyl-carrier protein] | cytosol | 1.1.1.100 | scaffold2_size492260_159 | -
3-hydroxyacyl-[acyl-carrier-protein] dehydratase (n-C12:1) | (R)-3-hydroxy-cis-dodec-5-enoyl-[acyl-carrier protein] => H2O + trans-3-cis-5-dodecenoyl-[acyl-carrier protein] | cytosol | 4.2.1.59 | - | -
enoyl-[acyl-carrier-protein] reductase (NADH) (n-C12:1) | H+ + NADH + trans-3-cis-5-dodecenoyl-[acyl-carrier protein] <=> NAD + cis-dodec-5-enoyl-[acyl-carrier protein] | cytosol | 1.3.1.9 | scaffold2_size492260_162 | -
3-oxoacyl-[acyl-carrier-protein] synthase (n-C14:1) | H+ + Malonyl-acyl-carrierprotein- + cis-dodec-5-enoyl-[acyl-carrier protein] => CO2 + ACP + 3-oxo-cis-myristol-7-eoyl-[acyl-carrier protein] | cytosol | 2.3.1.179, 2.3.1.41 | scaffold2_size492260_158 | -
3-oxoacyl-[acyl-carrier-protein] reductase (n-C14:1) | H+ + NADPH + 3-oxo-cis-myristol-7-eoyl-[acyl-carrier protein] <=> NADP + (R)-3-hydroxy-cis-myristol-7-eoyl-[acyl-carrier protein] | cytosol | 1.1.1.100 | scaffold2_size492260_159 | -
3-hydroxyacyl-[acyl-carrier-protein] dehydratase (n-C14:1) | (R)-3-hydroxy-cis-myristol-7-eoyl-[acyl-carrier protein] => H2O + trans-3-cis-7-myristoleoyl-[acyl-carrier protein] | cytosol | 4.2.1.59 | - | -
enoyl-[acyl-carrier-protein] reductase (NADH) (n-C14:1) | H+ + NADH + trans-3-cis-7-myristoleoyl-[acyl-carrier protein] <=> NAD + Tetradecenoyl-ACP | cytosol | 1.3.1.9 | scaffold2_size492260_162 | -
3-oxoacyl-[acyl-carrier-protein] synthase (n-C16:1) | H+ + Malonyl-acyl-carrierprotein- + Tetradecenoyl-ACP => CO2 + ACP + 3-oxo-cis-palm-9-eoyl-[acyl-carrier protein] | cytosol | 2.3.1.179, 2.3.1.41 | scaffold2_size492260_158 | -
3-oxoacyl-[acyl-carrier-protein] reductase (n-C16:1) | H+ + NADPH + 3-oxo-cis-palm-9-eoyl-[acyl-carrier protein] <=> NADP + (R)-3-hydroxy-cis-palm-9-eoyl-[acyl-carrier protein] | cytosol | 1.1.1.100 | scaffold2_size492260_159 | -
3-hydroxyacyl-[acyl-carrier-protein] dehydratase (n-C16:1) | (R)-3-hydroxy-cis-palm-9-eoyl-[acyl-carrier protein] => H2O + trans-3-cis-9-palmitoleoyl-[acyl-carrier protein] | cytosol | 4.2.1.59 | - | -
enoyl-[acyl-carrier-protein] reductase (NADH) (n-C16:1) | H+ + NADH + trans-3-cis-9-palmitoleoyl-[acyl-carrier protein] <=> NAD + Hexadecenoyl-ACP | cytosol | 1.3.1.9 | scaffold2_size492260_162 | -
3-oxoacyl-[acyl-carrier-protein] synthase (n-C18:1) | H+ + Malonyl-acyl-carrierprotein- + Hexadecenoyl-ACP => CO2 + ACP + 3-oxo-cis-vacc-11-enoyl-[acyl-carrier protein] | cytosol | 2.3.1.179, 2.3.1.41 | scaffold2_size492260_158 | -
3-oxoacyl-[acyl-carrier-protein] reductase (n-C18:1) | H+ + NADPH + 3-oxo-cis-vacc-11-enoyl-[acyl-carrier protein] <=> NADP + (R)-3-hydroxy-cis-vacc-11-enoyl-[acyl-carrier protein] | cytosol | 1.1.1.100 | scaffold2_size492260_159 | -
3-hydroxyacyl-[acyl-carrier-protein] dehydratase (n-C18:1) | (R)-3-hydroxy-cis-vacc-11-enoyl-[acyl-carrier protein] => H2O + trans-3-cis-11-vacceoyl-[acyl-carrier protein] | cytosol | 4.2.1.59 | - | -
enoyl-[acyl-carrier-protein] reductase (NADH) (n-C18:1) | H+ + NADH + trans-3-cis-11-vacceoyl-[acyl-carrier protein] <=> NAD + Octadecenoyl-ACP | cytosol | 1.3.1.9 | scaffold2_size492260_162 | -
enoyl-[acyl-carrier-protein] reductase (NADPH) (n-C18:1) | H+ + NADPH + trans-3-cis-11-vacceoyl-[acyl-carrier protein] <=> NADP + Octadecenoyl-ACP | cytosol | 1.3.1.10, 1.3.1.104, 1.3.1.39 | scaffold2_size492260_162 | -
enoyl-[acyl-carrier-protein] reductase (NADPH) (n-C16:1) | H+ + NADPH + trans-3-cis-9-palmitoleoyl-[acyl-carrier protein] <=> NADP + Hexadecenoyl-ACP | cytosol | 1.3.1.10, 1.3.1.104, 1.3.1.39 | scaffold2_size492260_162 | -
enoyl-[acyl-carrier-protein] reductase (NADPH) (n-C14:1) | H+ + NADPH + trans-3-cis-7-myristoleoyl-[acyl-carrier protein] <=> NADP + Tetradecenoyl-ACP | cytosol | 1.3.1.10, 1.3.1.104, 1.3.1.39 | scaffold2_size492260_162 | -
enoyl-[acyl-carrier-protein] reductase (NADPH) (n-C12:1) | H+ + NADPH + trans-3-cis-5-dodecenoyl-[acyl-carrier protein] <=> NADP + cis-dodec-5-enoyl-[acyl-carrier protein] | cytosol | 1.3.1.10, 1.3.1.104, 1.3.1.39 | scaffold2_size492260_162 | -
b-ketoacyl synthetase (Iso-C14:0) | 12 H+ + 8 NADPH + 4 Malonyl-acyl-carrierprotein- + Iso-C6:0 ACP => 4 H2O + 4 CO2 + 8 NADP + 4 ACP + Iso-C14:0 ACP | cytosol | 2.3.1.179, 2.3.1.41 | scaffold2_size492260_158 | -
b-ketoacyl synthetase (Iso-C15:0) | 12 H+ + 8 NADPH + 4 Malonyl-acyl-carrierprotein- + Iso-C7:0 ACP => 4 H2O + 4 CO2 + 8 NADP + 4 ACP + iso-C15:0 ACP | cytosol | 2.3.1.179, 2.3.1.41 | scaffold2_size492260_158 | -
b-ketoacyl synthetase (C15:0) | 15 H+ + 10 NADPH + 5 Malonyl-acyl-carrierprotein- + Fatty Acid (n-C5:0 ACP) => 5 H2O + 5 CO2 + 10 NADP + 5 ACP + pentadecanoyl-ACP (n-C15:0ACP) | cytosol | 2.3.1.179, 2.3.1.41 | scaffold2_size492260_158 | -
b-ketoacyl synthetase (Iso-C16:0) | 15 H+ + 10 NADPH + 5 Malonyl-acyl-carrierprotein- + Iso-C6:0 ACP => 5 H2O + 5 CO2 + 10 NADP + 5 ACP + Iso-C16:0 ACP | cytosol | 2.3.1.179, 2.3.1.41 | scaffold2_size492260_158 | -
b-ketoacyl synthetase (C17:0) | 18 H+ + 12 NADPH + 6 Malonyl-acyl-carrierprotein- + Fatty Acid (n-C5:0 ACP) => 6 H2O + 6 CO2 + 12 NADP + 6 ACP + heptadecanoyl-ACP (n-C17:0ACP) | cytosol | 2.3.1.179, 2.3.1.41 | scaffold2_size492260_158 | -

Genes: scaffold2_size492260_162, scaffold2_size492260_159, scaffold2_size492260_158, scaffold2_size492260_163